One subsystem of Gut microbiome atlas model msp_1336, a genome-scale metabolic model of Anaerococcus obesiensis == vaginalis (metagenomic species pangenome msp_1336): 16 reactions.
The model file names no subsystems; reactions are grouped by the subsystem or pathway that their identifiers have in BiGG, VMH, KEGG or MetaCyc, so a group may be only a fragment of its pathway.

reaction | equation | compartment | EC | gene rule | PMID
2-Oxoglutaramate amidohydrolase | H2O + 2-Oxoglutaramate -> NH3 + 2-Oxoglutarate | cytosol | 3.5.1.3 | - | -
L-Glutamate:NADP+ oxidoreductase (transaminating) | NADPH + 2-Oxoglutarate + L-Glutamine + H+ -> NADP + 2 L-Glutamate | cytosol | 1.4.1.13 | - | -
L-Glutamate:ammonia ligase (ADP-forming) | ATP + NH3 + L-Glutamate -> ADP + Phosphate + L-Glutamine + H+ | cytosol | 6.3.1.2 | - | -
L-Glutamine amidohydrolase | H2O + L-Glutamine -> NH3 + L-Glutamate | cytosol | 3.5.1.2, 3.5.1.38, 6.3.5.5 | - | -
L-Aspartate:2-oxoglutarate aminotransferase | 2-Oxoglutarate + L-Aspartate <-> L-Glutamate + Oxaloacetate | cytosol | 2.6.1.1 | - | -
L-aspartate:L-glutamine amido-ligase (AMP-forming) | H2O + ATP + L-Aspartate + L-Glutamine -> PPi + AMP + L-Glutamate + L-Asparagine | cytosol | 6.3.5.4 | - | -
L-Glutamine:D-fructose-6-phosphate aminotransferase (hexose | L-Glutamine + D-fructose-6-phosphate -> L-Glutamate + D-Glucosamine phosphate | cytosol | 2.6.1.16 | - | -
L-Glutamate:NAD+ oxidoreductase (deaminating) | NADH + NH3 + 2-Oxoglutarate + H+ -> H2O + NAD + L-Glutamate | cytosol | 1.4.1.2, 1.4.1.3, 1.4.1.4 | - | -
L-Glutamate:NADP+ oxidoreductase (deaminating) | NADPH + NH3 + 2-Oxoglutarate + H+ -> H2O + NADP + L-Glutamate | cytosol | 1.4.1.3, 1.4.1.4 | - | -
2-Oxosuccinamate amidohydrolase | H2O + 2-Oxosuccinamate -> NH3 + Oxaloacetate | cytosol | 3.5.1.3 | - | -
L-Aspartic acid:oxygen oxidoreductase (deaminating) | H2O + O2 + L-Aspartate -> NH3 + H2O2 + Oxaloacetate | cytosol | 1.4.3.2, 1.4.3.16 | - | -
L-Alanine:NAD+ oxidoreductase (deaminating) | NADH + NH3 + Pyruvate + H+ -> H2O + NAD + L-Alanine | cytosol | 1.4.1.1 | - | -
L-Aspartate:ammonia ligase (AMP-forming) | ATP + NH3 + L-Aspartate -> PPi + AMP + L-Asparagine | cytosol | 6.3.1.1 | - | -
L-Aspartate ammonia-lyase | L-Aspartate -> NH3 + Fumarate | cytosol | 3.5.1.38, 4.3.1.1 | - | -
L-Aspartate racemase | L-Aspartate <-> D-Aspartate | cytosol | 5.1.1.13 | - | -
N-(L-Argininosuccinate) arginie-lyase | L-Argininosuccinate -> L-Arginine + Fumarate | cytosol | 4.3.2.1 | - | -

Subsystem: Alanine, aspartate and glutamate metabolism